One subsystem of EMBL GEMs Kocuria rhizophila DC2201 DC2201 NBRC 103217, a genome-scale metabolic model of Kocuria rhizophila DC2201 DC2201 NBRC 103217: 41 reactions and 33 genes.
The model file names no subsystems; reactions are grouped by the subsystem or pathway that their identifiers have in BiGG, VMH, KEGG or MetaCyc, so a group may be only a fragment of its pathway.

- 4-Aminobutanoate [extracellular space] + H+ [extracellular space] <=> 4-Aminobutanoate [cytosol] + H+ [cytosol]. 4 aminobutyrate reversible transport in via proton symport, encoded by WP_012397273.1 or WP_012399018.1.
- Acetoacetate [extracellular space] + H+ [extracellular space] <=> Acetoacetate [cytosol] + H+ [cytosol]. Acetoacetate transport via proton symport, encoded by WP_012397313.1.
- Acetaldehyde [extracellular space] <=> Acetaldehyde [cytosol]. Acetaldehyde reversible transport, spontaneous (no gene).
- L-Alanine [extracellular space] + H+ [extracellular space] <=> L-Alanine [cytosol] + H+ [cytosol]. L alanine reversible transport via proton symport, encoded by WP_012397331.1 or WP_012397478.1 or WP_050738025.1.
- L-Alanine [extracellular space] + Sodium [extracellular space] => L-Alanine [cytosol] + Sodium [cytosol]. Alanine-Sodium symporter, encoded by WP_012397478.1.
- L-Arginine [extracellular space] + H+ [extracellular space] => L-Arginine [cytosol] + H+ [cytosol]. L arganine reversible transport via proton symport, encoded by WP_012397167.1 or WP_041297245.1.
- L-Arginine [extracellular space] <=> L-Arginine [cytosol]. ARGtiDF, encoded by WP_012397167.1.
- Butyrate (n-C4:0) [extracellular space] + H+ [extracellular space] <=> Butyrate (n-C4:0) [cytosol] + H+ [cytosol]. Butyrate transport via proton symport, reversible, encoded by WP_012397313.1.
- Choline [extracellular space] + H+ [extracellular space] <=> Choline [cytosol] + H+ [cytosol]. Choline transport via proton symport, encoded by WP_012398880.1.
- CO2 [extracellular space] <=> CO2 [cytosol]. CO2 transporter via diffusion, spontaneous (no gene).
- Deoxycytidine [extracellular space] + H+ [extracellular space] => Deoxycytidine [cytosol] + H+ [cytosol]. Deoxycytidine transport in via proton symport, encoded by WP_041297408.1.
- H+ [extracellular space] + D-Lactate [extracellular space] <=> H+ [cytosol] + D-Lactate [cytosol]. D lactate transport via proton symport, encoded by WP_012397509.1.
- Ethanolamine [extracellular space] <=> Ethanolamine [cytosol]. Ethanolamine transport via diffusion  extracellular, no gene assigned.
- D-Glyceraldehyde [extracellular space] <=> D-Glyceraldehyde [cytosol]. Glyceraldehyde facilitated diffusion, encoded by WP_012398419.1.
- Glycolate [extracellular space] + H+ [extracellular space] <=> Glycolate [cytosol] + H+ [cytosol]. Glycolate transport via proton symport, reversible, encoded by WP_012397509.1 or WP_012397823.1.
- Glycerol [cytosol] <=> Glycerol [extracellular space]. Glycerol transport via channel, encoded by WP_012398419.1.
- Glycine [extracellular space] + H+ [extracellular space] <=> Glycine [cytosol] + H+ [cytosol]. Glycine reversible transport via proton symport, encoded by WP_012397478.1 or WP_050738025.1.
- Guanine [extracellular space] + H+ [extracellular space] => Guanine [cytosol] + H+ [cytosol]. Guanine reversible transport via proton symport, encoded by WP_012397228.1.
- H2O [extracellular space] <=> H2O [cytosol]. H2O transport via diffusion, spontaneous (no gene).
- Hydrogen sulfide [extracellular space] <=> Hydrogen sulfide [cytosol]. H2St, spontaneous (no gene).
- H+ [extracellular space] + Hypoxanthine [extracellular space] => H+ [cytosol] + Hypoxanthine [cytosol]. Hypoxanthine reversible transport via proton symport, encoded by WP_012397228.1.
- H+ [extracellular space] + Potassium [extracellular space] => H+ [cytosol] + Potassium [cytosol]. Potassium reversible transport  via proton symport, encoded by WP_012397553.1 or (WP_012397554.1 and WP_012398580.1).
- H+ [extracellular space] + L-Lactate [extracellular space] <=> H+ [cytosol] + L-Lactate [cytosol]. L lactate reversible transport via proton symport, encoded by WP_012397509.1 or WP_012397823.1.
- H+ [extracellular space] + L-Lysine [extracellular space] => H+ [cytosol] + L-Lysine [cytosol]. L lysine reversible transport via proton symport, encoded by WP_012397277.1.
- L-Lysine [extracellular space] <=> L-Lysine [cytosol]. LYStiDF, encoded by WP_012397167.1.
- Sodium [cytosol] + H+ [extracellular space] => H+ [cytosol] + Sodium [extracellular space]. Sodium proton antiporter  HNA is 11, encoded by WP_012397455.1 or WP_012397456.1 or WP_012397457.1 or WP_012397460.1 or WP_012398582.1 or WP_012398786.1.
- Ammonium [extracellular space] <=> Ammonium [cytosol]. Ammonia reversible transport, encoded by WP_041297339.1 (can also be spontaneous).
- Nitric oxide [extracellular space] <=> Nitric oxide [cytosol]. NO transport (diffusion), no gene assigned.
- O2 [extracellular space] <=> O2 [cytosol]. O2 transport  diffusion, spontaneous (no gene).
- Ornithine [extracellular space] <=> Ornithine [cytosol]. Ornithine transport via diffusion, encoded by WP_012397167.1.
- H+ [extracellular space] + Phosphate [extracellular space] <=> H+ [cytosol] + Phosphate [cytosol]. Phosphate reversible transport via symport, encoded by WP_012398972.1.
- H+ [extracellular space] + (R)-Pantothenate [extracellular space] <=> H+ [cytosol] + (R)-Pantothenate [cytosol]. Pantothenate reversible transport via proton symport, encoded by WP_012398686.1.
- H+ [extracellular space] + L-Proline [extracellular space] <=> H+ [cytosol] + L-Proline [cytosol]. L proline reversible transport via proton symport, encoded by WP_012397375.1 or WP_012397575.1.
- Sodium [extracellular space] + L-Proline [extracellular space] => Sodium [cytosol] + L-Proline [cytosol]. Na+/Proline-L symporter, encoded by WP_012397575.1.
- Spermidine [cytosol] + H+ [extracellular space] => H+ [cytosol] + Spermidine [extracellular space]. Spermidine transport out via proton antiport, encoded by WP_012398123.1.
- H+ [extracellular space] + Succinate [extracellular space] <=> H+ [cytosol] + Succinate [cytosol]. Succinate transport via proton symport, encoded by WP_012397818.1 or WP_012398595.1.
- Urea [extracellular space] <=> Urea [cytosol]. Urea transport via facilitate diffusion, encoded by WP_012398419.1.
- H+ [extracellular space] + Uridine [extracellular space] => H+ [cytosol] + Uridine [cytosol]. Uridine transport in via proton symport, encoded by WP_041297408.1.
- Xanthine [extracellular space] <=> Xanthine [cytosol]. Xanthine reversible transport, encoded by WP_012397222.1.
- 2-Oxoglutarate [cytosol] + L-Malate [extracellular space] <=> L-Malate [cytosol] + 2-Oxoglutarate [extracellular space]. Alpha ketoglutaratemalate transporter, encoded by WP_012397818.1.
- 2-Oxoglutarate [extracellular space] + H+ [extracellular space] <=> 2-Oxoglutarate [cytosol] + H+ [cytosol]. 2 oxoglutarate reversible transport via symport, encoded by WP_012397818.1.

Genes: WP_012397273.1, WP_012399018.1, WP_012397313.1, WP_012397818.1, WP_012397331.1, WP_012397478.1, WP_050738025.1, WP_012397167.1, WP_041297245.1, WP_012398880.1, WP_041297408.1, WP_012397509.1, WP_012398419.1, WP_012397823.1, WP_012397228.1, WP_012397553.1, WP_012397554.1, WP_012398580.1, WP_012397277.1, WP_012397455.1, WP_012397456.1, WP_012397457.1, WP_012397460.1, WP_012398582.1, WP_012398786.1, WP_041297339.1, WP_012398972.1, WP_012398686.1, WP_012397375.1, WP_012397575.1, WP_012398123.1, WP_012398595.1, WP_012397222.1

Subsystem: Transport, extracellular